# Cardiolipin Biosynthesis CL(18:0/18:2(9Z,12Z)/18:2(9Z,12Z)/18:2(9Z,12Z)) (SMP0081397, PW082413)

Organism: Arabidopsis thaliana
Category: Metabolic

## Summary
Cardiolipin (CL) is an important component of the inner mitochondrial membrane, and it is essential for the optimal function of numerous enzymes that are involved in mitochondrial energy metabolism (Wikipedia). Cardiolipin biosynthesis occurs mainly in the mitochondria. All membrane-localized enzymes are coloured dark green in the image. First, dihydroxyacetone phosphate (or glycerone phosphate) from glycolysis is used by the chloroplastic enzyme glycerol-3-phosphate dehydrogenase [NAD(+)] to synthesize sn-glycerol 3-phosphate. Second, the mitochondrial enzyme glycerol-3-phosphate acyltransferase esterifies an acyl-group to the sn-1 position of sn-glycerol 3-phosphate to form 1-acyl-sn-glycerol 3-phosphate (lysophosphatidic acid or LPA). Third, the enzyme 1-acyl-sn-glycerol-3-phosphate acyltransferase converts LPA into phosphatidic acid (PA or 1,2-diacyl-sn-glycerol 3-phosphate) by esterifying an acyl-group to the sn-2 position of the glycerol backbone. PA is then transferred to the inner mitochondrial membrane to continue cardiolipin synthesis. Fourth, magnesium-dependent phosphatidate cytidylyltransferase catalyzes the conversion of PA into CDP-diacylglycerol. Fifth, CDP-diacylglycerol--glycerol-3-phosphate 3-phosphatidyltransferase synthesizes phosphatidylglycerophosphate (PGP). Sixth, phosphatidylglycerophosphatase and protein-tyrosine phosphatase dephosphorylates PGP to form phosphatidylglycerol (PG). Last, cardiolipin synthase catalyzes the synthesis of cardiolipin by transferring a phosphatidyl group from a second CDP-diacylglycerol to PG. It requires a divalent metal cation cofactor.

## Reactions
1. NADH + Dihydroxyacetone phosphate + Hydrogen Ion => NAD + Glycerol 3-phosphate; enzyme: Glycerol-3-phosphate dehydrogenase [NAD(+)], chloroplastic (DHAPRD)
2. Stearoyl-CoA + Glycerol 3-phosphate => Coenzyme A + LPA(18:0/0:0); enzyme: glycerol-3-phosphate acyltransferase 1 (GPAT1)
3. Linoleoyl-CoA + LPA(18:0/0:0) => Coenzyme A + PA(18:0/18:2(9Z,12Z)); enzyme: 1-acyl-sn-glycerol-3-phosphate acyltransferase 3 (LPAT3)
4. Transport: PA(18:0/18:2(9Z,12Z)) [Mitochondrial Outer Membrane] => PA(18:0/18:2(9Z,12Z)) [Mitochondrial Inner Membrane]
5. Cytidine triphosphate + PA(18:0/18:2(9Z,12Z)) => CDP-DG(18:0/18:2(9Z,12Z)) + Pyrophosphate; enzyme: Phosphatidate cytidylyltransferase 1 (CDS1); EC 2.7.7.41
6. CDP-DG(18:0/18:2(9Z,12Z)) + Glycerol 3-phosphate => Cytidine monophosphate + PGP(18:0/18:2(9Z,12Z)); enzyme: CDP-diacylglycerol--glycerol-3-phosphate 3-phosphatidyltransferase 1, chloroplastic (PGP1); EC 2.7.8.5
7. Water + PGP(18:0/18:2(9Z,12Z)) => PG(18:0/18:2(9Z,12Z)) + Phosphate; enzyme: Putative dual specificity protein phosphatase DSP8 (AT2G35680)
8. PG(18:0/18:2(9Z,12Z)) + CDP-DG(18:2(9Z,12Z)/18:2(9Z,12Z)) => Cytidine monophosphate + CL(18:0/18:2(9Z,12Z)/18:2(9Z,12Z)/18:2(9Z,12Z)); enzyme: Cardiolipin synthase (CMP-forming), mitochondrial (CLS)

## Linked pathways
Glycolysis via Dihydroxyacetone phosphate

## Proteins
Cardiolipin synthase (CMP-forming), mitochondrial (CLS, Q93YW7); Phosphatidate cytidylyltransferase 1 (CDS1, O04928); 1-acyl-sn-glycerol-3-phosphate acyltransferase 3 (LPAT3, Q9SYC8); Putative dual specificity protein phosphatase DSP8 (AT2G35680, Q9ZQP1); glycerol-3-phosphate acyltransferase 1 (GPAT1, Q9SHJ5); CDP-diacylglycerol--glycerol-3-phosphate 3-phosphatidyltransferase 1, chloroplastic (PGP1, O80952); Glycerol-3-phosphate dehydrogenase [NAD(+)] 1, chloroplastic (DHAPRD, Q9SCX9)

## Metabolites
CDP-DG(18:0/18:2(9Z,12Z)); CDP-DG(18:2(9Z,12Z)/18:2(9Z,12Z)); CL(18:0/18:2(9Z,12Z)/18:2(9Z,12Z)/18:2(9Z,12Z)); Coenzyme A; Cytidine monophosphate; Cytidine triphosphate; Dihydroxyacetone phosphate; Glycerol 3-phosphate; Hydrogen Ion; LPA(18:0/0:0); Linoleoyl-CoA; NAD; NADH; PA(18:0/18:2(9Z,12Z)); PG(18:0/18:2(9Z,12Z)); PGP(18:0/18:2(9Z,12Z)); Phosphate; Pyrophosphate; Stearoyl-CoA; Water